Biosynthesis of vancomycin group antibiotics in Yersinia pestis bv. Antiqua (strain Antiqua)
Subsystem of Path2Models BMID000000141013, a genome-scale metabolic model of Yersinia pestis bv. Antiqua (strain Antiqua). It holds 1 reaction and 2 genes.
The model assigns no subsystems; reactions are grouped by the KEGG pathway of their KEGG reaction, so a group may be only a fragment of its pathway. Arrows are two-way because the pipeline did not curate directions.

- H2O + dTDP-4-dehydro-6-deoxy-alpha-D-glucose <=> dTDP-alpha-D-glucose in the intracellular. dTDPglucose 4,6-hydro-lyase (EC 4.2.1.46), encoded by YPA_0156 or MetaCyc_GHZU_171_MONOMER.

Genes: YPA_0156, MetaCyc_GHZU_171_MONOMER